Model Exported from COBRA Toolbox (emilpaulitz/PCM): MetaCyc:polyisoprenoid biosynthesis
Organism: an organism or community that the file does not name
5 reactions and 6 genes.

1. (2E,6E)-farnesyl diphosphate synthase, EC 2.5.1.10
   [PR0101] Isopentenyl_diphosphate + Geranyl_diphosphate + 18.2971 prot_G00830 -> Diphosphate, Pyrophosphate + [PR010301] trans_trans-Farnesyl_diphosphate  (chloroplast)
   Genes: ATSus_1_3G23630

2. (2E,6E)-farnesyl diphosphate synthase, EC 2.5.1.10
   [PR0101] Isopentenyl_diphosphate + Geranyl_diphosphate + 18.233 prot_G00917 -> Diphosphate, Pyrophosphate + [PR010301] trans_trans-Farnesyl_diphosphate  (chloroplast)
   Genes: ATSus_1_3G23660

3. (2E,6E)-farnesyl diphosphate synthase, EC 2.5.1.10
   [PR0101] Isopentenyl_diphosphate + Geranyl_diphosphate + 18.377 prot_G00783 -> Diphosphate, Pyrophosphate + [PR010301] trans_trans-Farnesyl_diphosphate  (chloroplast)
   Genes: ATSus_1_3G23680

4. (2E,6E)-farnesyl diphosphate synthase, EC 2.5.1.10
   [PR0101] Isopentenyl_diphosphate + Geranyl_diphosphate + 18.0884 prot_G00785 -> Diphosphate, Pyrophosphate + [PR010301] trans_trans-Farnesyl_diphosphate  (chloroplast)
   Genes: ATSus_1_3G38760

5. (2E,6E)-farnesyl diphosphate synthase, EC 2.5.1.10
   [PR0101] Isopentenyl_diphosphate + Geranyl_diphosphate + 18.9711 prot_G00969 + 16.606 prot_G01061 -> Diphosphate, Pyrophosphate + [PR010301] trans_trans-Farnesyl_diphosphate  (chloroplast)
   Genes: ATSus_1_4G44060 and ATSus_1_4G45680

Genes: ATSus_1_3G23630, ATSus_1_3G23660, ATSus_1_3G23680, ATSus_1_3G38760, ATSus_1_4G44060, ATSus_1_4G45680